Purine metabolism in an organism or community that the file does not name
Subsystem of 1167_or_mb1_mdr_rdr_dp_mb2_lib_bz_fix (JorgeAEP/JorgeEspejel_MasterThesis), a genome-scale metabolic model of an organism or community that the file does not name. It holds 7 reactions and 6 genes.
The model file names no subsystems; reactions are grouped by the subsystem or pathway that their identifiers have in BiGG, VMH, KEGG or MetaCyc, so a group may be only a fragment of its pathway.

1. DGTP:pyruvate 2-O-phosphotransferase, cytosol (AGPOP), EC 2.7.1.40
   DGDP + H+ + Phosphoenolpyruvate → DGTP + Pyruvate  (cytosol)
   Genes: BDLOJB_02636

2. AP3S
   ADP + ATP + 4 H+ → P1,P3-Bis(5-adenosyl) triphosphate + Diphosphate  (cytosol)
   Genes: BDLOJB_03506

3. TPHAP
   H2O + P1,P3-Bis(5-adenosyl) triphosphate → ADP + AMP + 5 H+  (cytosol)

4. Deoxyadenosine kinase (DADNK), EC 2.7.1.145, 2.7.1.74, 2.7.1.76
   ATP + Deoxyadenosine → ADP + DAMP + H+  (cytosol)
   Genes: BDLOJB_02984

5. Deoxyguanosine kinase (DGNSK), EC 2.7.1.113, 2.7.1.145, 2.7.1.74
   ATP + Deoxyguanosine → ADP + DGMP + H+  (cytosol)
   Genes: BDLOJB_02238 or BDLOJB_03238 or BDLOJB_02984 or BDLOJB_03238

6. Nucleoside diphosphate kinase  ATPIDP (NDPK9), EC 2.7.4.6
   ATP + IDP ⇌ ADP + ITP  (cytosol)
   Genes: BDLOJB_01291

7. DATP:pyruvate O2-phosphotransferase Purine metabolism EC:2.7.1.40 (r0280)
   DADP + H+ + Phosphoenolpyruvate → DATP + Pyruvate  (cytosol)
   Genes: BDLOJB_02636

Genes: BDLOJB_02636, BDLOJB_03506, BDLOJB_02984, BDLOJB_02238, BDLOJB_03238, BDLOJB_01291